Path2Models BMID000000140466: Bisphenol degradation
Organism: Macaca mulatta
1 reaction and 3 genes.
The model assigns no subsystems; reactions are grouped by the KEGG pathway of their KEGG reaction, so a group may be only a fragment of its pathway. Arrows are two-way because the pipeline did not curate directions.

- H2O + 4-hydroxyphenyl acetate ⇌ H(+) + acetate + hydroquinone in the intracellular. aryl-ester hydrolase (EC 3.1.1.2), encoded by PON2 or PON3 or PON1.

Genes: PON2, PON3, PON1